One subsystem of Acinetobacter_baumannii_ATCC_17978_SEED_model (yw595/SEED), a genome-scale metabolic model of Acinetobacter baumannii ATCC 17978: 3 reactions and 2 genes.

1. Deoxyguanosine:orthophosphate ribosyltransferase, EC 2.4.2.4
   Phosphate + H+ + Deoxyguanosine <=> Guanine + deoxyribose-1-phosphate  (cytosol)
   Genes: peg.3526

2. Deoxyadenosine:orthophosphate ribosyltransferase, EC 2.4.2.4
   Phosphate + H+ + Deoxyadenosine <=> Adenine + deoxyribose-1-phosphate  (cytosol)
   Genes: peg.3526

3. Deoxyribokinase, EC 2.7.1.15
   ADP + deoxyribose-5-phosphate <=> ATP + Thyminose  (cytosol)
   Genes: peg.2016

Genes: peg.3526, peg.2016

Subsystem: Deoxyribose and Deoxynucleoside Catabolism